One subsystem of KBase model GCF_001578185.1, a genome-scale metabolic model of Peribacillus simplex: 3 reactions and 17 genes.
The model file names no subsystems; reactions are grouped by the subsystem or pathway that their identifiers have in BiGG, VMH, KEGG or MetaCyc, so a group may be only a fragment of its pathway.

1. ATP:glycerol 3-phosphotransferase, EC 2.7.1.30
   ATP + Glycerol <-> ADP + H+ + Glycerol-3-phosphate  (cytosol)
   Genes: UP17_RS22445
   KEGG R00847

2. Glycerol:NAD+ oxidoreductase, EC 1.1.1.-, 1.1.1.1, 1.1.1.21
   NAD + Glycerol <-> NADH + H+ + D-Glyceraldehyde  (cytosol)
   Genes: UP17_RS13865 and UP17_RS12570 and UP17_RS13055 and UP17_RS02210 and UP17_RS09110 and UP17_RS02225
   KEGG R01036

3. D-Glyceraldehyde:NAD+ oxidoreductase, EC 1.2.1.3
   H2O + NAD + D-Glyceraldehyde -> NADH + 2 H+ + Glycerate  (cytosol)
   Genes: UP17_RS09405 and UP17_RS10910 and UP17_RS02590 and UP17_RS09445 and UP17_RS13285 and UP17_RS13870 and UP17_RS06635 and UP17_RS25110 and UP17_RS14810 and UP17_RS06415
   KEGG R01752

Subsystem: Glycerolipid metabolism